De Novo Triacylglycerol Biosynthesis TG(18:0/20:5(5Z,8Z,11Z,14Z,17Z)/18:2(9Z,12Z)) (SMP0018803, PW019678)

Organism: Homo sapiens
Category: Metabolite Pathway / Metabolic

Summary:
A triglyceride (TG, triacylglycerol, TAG, or triacylglyceride) is an ester derived from glycerol and three fatty acids. Triglycerides are the main constituents of body fat in humans and other animals, as well as vegetable fat. They are also present in the blood to enable the bidirectional transference of adipose fat and blood glucose from the liver, and are a major component of human skin oils. (Wikipedia) De novo biosynthesis of triglycerides is also known as the phosphatidic acid pathway, and it is mainly associated with the liver and adipose tissue. All membrane-localized enzymes are coloured dark green in the image. First, dihydroxyacetone phosphate (or glycerone phosphate) from glycolysis is used by the cytosolic enzyme glycerol-3-phosphate dehydrogenase [NAD(+)] to synthesize sn-glycerol 3-phosphate. Second, the mitochondrial outer membrane enzyme glycerol-3-phosphate acyltransferase esterifies an acyl-group to the sn-1 position of sn-glycerol 3-phosphate to form 1-acyl-sn-glycerol 3-phosphate (lysophosphatidic acid or LPA). The next three steps are localized to the endoplasmic reticulum membrane. The enzyme 1-acyl-sn-glycerol-3-phosphate acyltransferase converts LPA into phosphatidic acid (1,2-diacyl-sn-glycerol 3-phosphate) by esterifying an acyl-group to the sn-2 position of the glycerol backbone. Next, magnesium-dependent phosphatidate phosphatase catalyzes the conversion of phosphatidic acid into diacylglycerol. Last, the enzyme diacylglycerol O-acyltransferase synthesizes triacylglycerol from diacylglycerol and a fatty acyl-CoA.

Reactions and transport:
1. NADH + Dihydroxyacetone phosphate + Hydrogen Ion => NAD + Glycerol 3-phosphate; catalyst: Glycerol-3-phosphate dehydrogenase [NAD(+)], cytoplasmic (GPD1)
2. Stearoyl-CoA + Glycerol 3-phosphate => Coenzyme A + LPA(18:0/0:0); catalyst: Glycerol-3-phosphate acyltransferase 1, mitochondrial (GPAM)
3. Eicosapentaenoyl-CoA + LPA(18:0/0:0) => Coenzyme A + PA(18:0/20:5(5Z,8Z,11Z,14Z,17Z)); catalyst: 1-acyl-sn-glycerol-3-phosphate acyltransferase alpha (AGPAT1)
4. Water + PA(18:0/20:5(5Z,8Z,11Z,14Z,17Z)) => DG(18:0/20:5(5Z,8Z,11Z,14Z,17Z)/0:0) + Phosphate; catalyst: Phosphatidate phosphatase LPIN1 (LPIN1)
5. DG(18:0/20:5(5Z,8Z,11Z,14Z,17Z)/0:0) + Linoleoyl-CoA => TG(18:0/20:5(5Z,8Z,11Z,14Z,17Z)/18:2(9Z,12Z)) + Coenzyme A; catalyst: Diacylglycerol O-acyltransferase 1 (DGAT1)

Linked pathways:
Glycolysis via Dihydroxyacetone phosphate

Proteins:
1-acyl-sn-glycerol-3-phosphate acyltransferase alpha (AGPAT1, Q99943); Diacylglycerol O-acyltransferase 1 (DGAT1, O75907); Glycerol-3-phosphate acyltransferase 1, mitochondrial (GPAM, Q9HCL2); Glycerol-3-phosphate dehydrogenase [NAD(+)], cytoplasmic (GPD1, P21695); Phosphatidate phosphatase LPIN1 (LPIN1, Q14693)

Metabolites:
Coenzyme A; DG(18:0/20:5(5Z,8Z,11Z,14Z,17Z)/0:0); Dihydroxyacetone phosphate; Eicosapentaenoyl-CoA; Glycerol 3-phosphate; Hydrogen Ion; LPA(18:0/0:0); Linoleoyl-CoA; NAD; NADH; PA(18:0/20:5(5Z,8Z,11Z,14Z,17Z)); Phosphate; Stearoyl-CoA; TG(18:0/20:5(5Z,8Z,11Z,14Z,17Z)/18:2(9Z,12Z)); Water

References:
PMID 18238778, PMID 21873652, PMID 16214399, PMID 8944226, PMID 24549054, PMID 7772607, PMID 14702039, PMID 17974005